585528.6 (emmamglass/Gardnerella_Pangenome): Glycerolipid metabolism
Organism: Gardnerella vaginalis ATCC 14018 = JCM 11026
5 reactions and 8 genes.
The model file names no subsystems; reactions are grouped by the subsystem or pathway that their identifiers have in BiGG, VMH, KEGG or MetaCyc, so a group may be only a fragment of its pathway.
Identifiers like goq:ACH46_11765 are KEGG genes, often of other species, which seem to stand in for this genome's matching genes.

1. Sn-Glycerol-3-Phosphate Phosphohydrolase (rxn00610_c), EC 3.1.3.21
   Glycerol-3-phosphate + H2O -> Glycerol + Phosphate  (cytosol)
   Genes: goq:ACH46_11765 or gvg:HMPREF0421_20592

2. Phosphatidylglycerol:Membrane-Derived-Oligosaccharide-D-Glucose Glycerophosphotransferase (rxn06850_c), EC 2.7.8.20
   Diglucosyl-diacylglycerol + Phosphatidylglycerol <-> Glycerophosphoglycoglycerolipid + 1,2-Diacyl-sn-glycerol  (cytosol)
   Genes: ctet:BN906_02139

3. UDPglucose:1,2-diacylglycerol 3-D-glucosyltransferase (rxn06219_c), EC 2.4.1.157, 2.4.1.336
   UDP-glucose + 1,2-Diacyl-sn-glycerol <-> Glcbeta1->3acyl2Gro + UDP  (cytosol)
   Genes: gvg:HMPREF0421_20434

4. ATP:1,2-diacylglycerol 3-phosphotransferase (rxn06139_c), EC 2.7.1.107
   ATP + 1,2-Diacyl-sn-glycerol <-> ADP + H+ + 1,2-diacyl-sn-glycerol 3-phosphate  (cytosol)
   Genes: bdn:BBDE_0462 or apr:Apre_0330

5. Acyl-Coa:1-Acyl-Sn-Glycerol-3-Phosphate 2-O-Acyltransferase (rxn06140_c), EC 2.3.1.51
   1,2-diacyl-sn-glycerol 3-phosphate + CoA + 2 H+ <-> 1-Acyl-sn-glycerol 3-phosphate + Acyl-CoA  (cytosol)
   Genes: asla:NCTC11923_01548 or gvg:HMPREF0421_20601

Genes: asla:NCTC11923_01548, gvg:HMPREF0421_20601, gvg:HMPREF0421_20434, goq:ACH46_11765, gvg:HMPREF0421_20592, bdn:BBDE_0462, apr:Apre_0330, ctet:BN906_02139